One subsystem of Alcanivorax-pacificus (paromita98/RECONSTRUCTION-OF-GENOME-SCALE-METABOLIC-MODEL), a genome-scale metabolic model of Isoalcanivorax pacificus: 4 reactions and 2 genes.

reaction | equation | compartment | EC | gene rule | PMID
Quinate:pyrroloquinoline-quinone 3-oxidoreductase | Pyrroloquinoline-quinone + Quinate => 5-Dehydroquinate + PQQH2 | cytosol | 1.1.5.8 | NZ_CP004387_1_2835209_2833578 or NZ_CP004387_1_3624211_3621986 | -
3-Dehydroquinate hydro-lyase | 5-Dehydroquinate => H2O + 3-Dehydroshikimate | cytosol | 4.2.1.10 | - | -
Shikimate:pyrroloquinoline-quinone 3-oxidoreductase | Pyrroloquinoline-quinone + Shikimate => PQQH2 + 3-Dehydroshikimate | cytosol | 1.1.5.8 | NZ_CP004387_1_2835209_2833578 or NZ_CP004387_1_3624211_3621986 | -
quinate:quinone 3-oxidoreductase | Quinate + C15602 => 5-Dehydroquinate + Reduced quinone | cytosol | 1.1.5.8 | NZ_CP004387_1_2835209_2833578 or NZ_CP004387_1_3624211_3621986 | -

Subsystem: quinate degradation I